One subsystem of AA4 (Toepfer-Lab/C7-maize-syncom), a genome-scale metabolic model of an organism or community that the file does not name: 3 reactions and 2 genes.
The model file names no subsystems; reactions are grouped by the subsystem or pathway that their identifiers have in BiGG, VMH, KEGG or MetaCyc, so a group may be only a fragment of its pathway.

1. B-ketoacyl synthetase (octadecanoate), EC 2.3.1.41
   Acetyl-CoA + 23 H+ + 8 Malonyl CoA + 16 NADPH → 8 CO2 + 9 CoA + 7 H2O + 16 NADP+ + Octadecanoate (n-C18:0)  (cytosol)
   Genes: WP_020883205.1 and WP_079231599.1
   MetaNetX MNXR100911

2. B-ketoacyl synthetase (n-C18:1)
   Acetyl-CoA + 22 H+ + 8 Malonyl CoA + 15 NADPH → 8 CO2 + 9 CoA + 7 H2O + 15 NADP+ + Octadecenoate (n-C18:1)  (cytosol)
   Genes: WP_020883205.1 and WP_079231599.1
   MetaNetX MNXR100915

3. B-ketoacyl synthetase (n-C16:1)
   Acetyl-CoA + 19 H+ + 7 Malonyl CoA + 13 NADPH → 7 CO2 + 8 CoA + 6 H2O + Hexadecenoate (n-C16:1) + 13 NADP+  (cytosol)
   Genes: WP_020883205.1 and WP_079231599.1
   MetaNetX MNXR100923

Subsystem: Fatty acid synthesis